One subsystem of Opt83333_1.gapfilled (migp11/consistency-analysis), a genome-scale metabolic model of an organism or community that the file does not name: 8 reactions and 3 genes.

1. 2'-Deoxycytidine diphosphate:oxidized-thioredoxin 2'-oxidoreductase, EC 1.17.4.1
   CDP + trdrd -> H2O + trdox + dCDP  (cytosol)
   Genes: peg.2207 and peg.2208

2. 2'-Deoxyuridine 5'-diphosphate:oxidized-thioredoxin, EC 1.17.4.1
   trdrd + UDP -> trdox + H2O + dUDP  (cytosol)
   Genes: peg.2207 and peg.2208

3. Ribonucleotide reductase: ADP, EC 1.17.4.1
   ADP + trdrd -> trdox + H2O + dADP  (cytosol)
   Genes: peg.2207 and peg.2208

4. Ribonucleotide reductase: ATP, EC 1.17.4.2
   trdrd + ATP -> dATP + trdox + H2O  (cytosol)
   Genes: peg.4148

5. Ribonucleotide reductase: GDP, EC 1.17.4.1
   trdrd + GDP -> dGDP + H2O + trdox  (cytosol)
   Genes: peg.2207 and peg.2208

6. Ribonucleotide reductase: GTP, EC 1.17.4.2
   GTP + trdrd -> dGTP + trdox + H2O  (cytosol)
   Genes: peg.4148

7. Ribonucleotide reductase: CTP, EC 1.17.4.2
   trdrd + CTP -> trdox + H2O + dCTP  (cytosol)
   Genes: peg.4148

8. Ribonucleotide reductase: UTP, EC 1.17.4.2
   UTP + trdrd -> trdox + H2O + dUTP  (cytosol)
   Genes: peg.4148

Genes: peg.2207, peg.2208, peg.4148

Subsystem: Ribonucleotide reduction